A KEGG organism pathway
Organism: Nyctereutes procyonoides (raccoon dog) (Eukaryotes > Animals > Mammals > Carnivora) (part 1 of 14)
The steps and any description are KEGG's general ones. This genome's genes are matched to them by orthology.

## Reaction sequence 1
1) Acetyl-[acyl-carrier protein] + Malonyl-[acyl-carrier protein] <=> Acetoacetyl-[acp]. Acetyl-[acyl-carrier protein] + Malonyl-[acyl-carrier protein] <=> Acetoacetyl-[acp] + CO2 + Acyl-carrier protein (R04355, EC 2.3.1.179, 2.3.1.85). Catalysed by fatty acid synthase, animal type: FASN (129502551); 3-oxoacyl-[acyl-carrier-protein] synthase II: OXSM (129507079).
2) Acetoacetyl-[acp] <=> (3R)-3-Hydroxybutanoyl-[acyl-carrier protein]. (3R)-3-Hydroxybutanoyl-[acyl-carrier protein] + NADP+ <=> Acetoacetyl-[acp] + NADPH + H+ (R04533, EC 2.3.1.85, 1.1.1.-). Catalysed by fatty acid synthase, animal type: FASN; carbonyl reductase 4 / 3-oxoacyl-[acyl-carrier protein] reductase beta subunit: CBR4 (129504557).
3) (3R)-3-Hydroxybutanoyl-[acyl-carrier protein] <=> But-2-enoyl-[acyl-carrier protein]. (3R)-3-Hydroxybutanoyl-[acyl-carrier protein] <=> But-2-enoyl-[acyl-carrier protein] + H2O (R04428, EC 2.3.1.85, 4.2.1.-). Catalysed by fatty acid synthase, animal type: FASN; 3-hydroxyacyl-thioester dehydratase, animal type: 129516833, HTD2 (129522409).
4) But-2-enoyl-[acyl-carrier protein] <=> Butyryl-[acp]. Butyryl-[acp] + NADP+ <=> But-2-enoyl-[acyl-carrier protein] + NADPH + H+ (R04430, EC 2.3.1.85, 1.3.1.-). Catalysed by fatty acid synthase, animal type: FASN; mitochondrial enoyl-[acyl-carrier protein] reductase / trans-2-enoyl-CoA reductase: MECR (129513673).
5) Butyryl-[acp] + Malonyl-[acyl-carrier protein] <=> 3-Oxohexanoyl-[acp]. Butyryl-[acp] + Malonyl-[acyl-carrier protein] <=> 3-Oxohexanoyl-[acp] + CO2 + Acyl-carrier protein (R04952, EC 2.3.1.179, 2.3.1.85). Catalysed by fatty acid synthase, animal type: FASN; 3-oxoacyl-[acyl-carrier-protein] synthase II: OXSM.
6) 3-Oxohexanoyl-[acp] <=> (3R)-3-Hydroxyhexanoyl-[acyl-carrier protein]. (3R)-3-Hydroxyhexanoyl-[acyl-carrier protein] + NADP+ <=> 3-Oxohexanoyl-[acp] + NADPH + H+ (R04953, EC 2.3.1.85, 1.1.1.-). Catalysed by fatty acid synthase, animal type: FASN; carbonyl reductase 4 / 3-oxoacyl-[acyl-carrier protein] reductase beta subunit: CBR4.
7) (3R)-3-Hydroxyhexanoyl-[acyl-carrier protein] <=> trans-Hex-2-enoyl-[acp]. (3R)-3-Hydroxyhexanoyl-[acyl-carrier protein] <=> trans-Hex-2-enoyl-[acp] + H2O (R04954, EC 2.3.1.85, 4.2.1.-). Catalysed by fatty acid synthase, animal type: FASN; 3-hydroxyacyl-thioester dehydratase, animal type: 129516833, HTD2.
8) trans-Hex-2-enoyl-[acp] <=> Hexanoyl-[acp]. Hexanoyl-[acp] + NADP+ <=> trans-Hex-2-enoyl-[acp] + NADPH + H+ (R04956, EC 2.3.1.85, 1.3.1.-). Catalysed by fatty acid synthase, animal type: FASN; mitochondrial enoyl-[acyl-carrier protein] reductase / trans-2-enoyl-CoA reductase: MECR.
9) Hexanoyl-[acp] + Malonyl-[acyl-carrier protein] <=> 3-Oxooctanoyl-[acp]. Hexanoyl-[acp] + Malonyl-[acyl-carrier protein] <=> 3-Oxooctanoyl-[acp] + CO2 + Acyl-carrier protein (R04957, EC 2.3.1.179, 2.3.1.85). Catalysed by fatty acid synthase, animal type: FASN; 3-oxoacyl-[acyl-carrier-protein] synthase II: OXSM.
10) 3-Oxooctanoyl-[acp] <=> (3R)-3-Hydroxyoctanoyl-[acyl-carrier protein]. (3R)-3-Hydroxyoctanoyl-[acyl-carrier protein] + NADP+ <=> 3-Oxooctanoyl-[acp] + NADPH + H+ (R04536, EC 2.3.1.85, 1.1.1.-). Catalysed by fatty acid synthase, animal type: FASN; carbonyl reductase 4 / 3-oxoacyl-[acyl-carrier protein] reductase beta subunit: CBR4.
11) (3R)-3-Hydroxyoctanoyl-[acyl-carrier protein] <=> trans-Oct-2-enoyl-[acp]. (3R)-3-Hydroxyoctanoyl-[acyl-carrier protein] <=> trans-Oct-2-enoyl-[acp] + H2O (R04537, EC 2.3.1.85, 4.2.1.-). Catalysed by fatty acid synthase, animal type: FASN; 3-hydroxyacyl-thioester dehydratase, animal type: 129516833, HTD2.
12) trans-Oct-2-enoyl-[acp] <=> Octanoyl-[acp]. Octanoyl-[acp] + NADP+ <=> trans-Oct-2-enoyl-[acp] + NADPH + H+ (R04959, EC 2.3.1.85, 1.3.1.-). Catalysed by fatty acid synthase, animal type: FASN; mitochondrial enoyl-[acyl-carrier protein] reductase / trans-2-enoyl-CoA reductase: MECR.
13) Octanoyl-[acp] + Malonyl-[acyl-carrier protein] <=> 3-Oxodecanoyl-[acp]. Octanoyl-[acp] + Malonyl-[acyl-carrier protein] <=> 3-Oxodecanoyl-[acp] + CO2 + Acyl-carrier protein (R04960, EC 2.3.1.179, 2.3.1.85). Catalysed by fatty acid synthase, animal type: FASN; 3-oxoacyl-[acyl-carrier-protein] synthase II: OXSM.
14) 3-Oxodecanoyl-[acp] <=> (3R)-3-Hydroxydecanoyl-[acyl-carrier protein]. (3R)-3-Hydroxydecanoyl-[acyl-carrier protein] + NADP+ <=> 3-Oxodecanoyl-[acp] + NADPH (R04534, EC 2.3.1.85, 1.1.1.-). Catalysed by fatty acid synthase, animal type: FASN; carbonyl reductase 4 / 3-oxoacyl-[acyl-carrier protein] reductase beta subunit: CBR4.
15) (3R)-3-Hydroxydecanoyl-[acyl-carrier protein] <=> trans-Dec-2-enoyl-[acp]. (3R)-3-Hydroxydecanoyl-[acyl-carrier protein] <=> trans-Dec-2-enoyl-[acp] + H2O (R04535, EC 2.3.1.85, 4.2.1.-). Catalysed by fatty acid synthase, animal type: FASN; 3-hydroxyacyl-thioester dehydratase, animal type: 129516833, HTD2.
16) trans-Dec-2-enoyl-[acp] <=> Decanoyl-[acp]. Decanoyl-[acp] + NADP+ <=> trans-Dec-2-enoyl-[acp] + NADPH + H+ (R04962, EC 2.3.1.85, 1.3.1.-). Catalysed by fatty acid synthase, animal type: FASN; mitochondrial enoyl-[acyl-carrier protein] reductase / trans-2-enoyl-CoA reductase: MECR.
17) Decanoyl-[acp] + Malonyl-[acyl-carrier protein] <=> 3-Oxododecanoyl-[acp]. Decanoyl-[acp] + Malonyl-[acyl-carrier protein] <=> 3-Oxododecanoyl-[acp] + CO2 + Acyl-carrier protein (R04963, EC 2.3.1.179, 2.3.1.85). Catalysed by fatty acid synthase, animal type: FASN; 3-oxoacyl-[acyl-carrier-protein] synthase II: OXSM.
18) 3-Oxododecanoyl-[acp] <=> (3R)-3-Hydroxydodecanoyl-[acyl-carrier protein]. (3R)-3-Hydroxydodecanoyl-[acyl-carrier protein] + NADP+ <=> 3-Oxododecanoyl-[acp] + NADPH + H+ (R04964, EC 2.3.1.85, 1.1.1.-). Catalysed by fatty acid synthase, animal type: FASN; carbonyl reductase 4 / 3-oxoacyl-[acyl-carrier protein] reductase beta subunit: CBR4.
19) (3R)-3-Hydroxydodecanoyl-[acyl-carrier protein] <=> trans-Dodec-2-enoyl-[acp]. (3R)-3-Hydroxydodecanoyl-[acyl-carrier protein] <=> trans-Dodec-2-enoyl-[acp] + H2O (R04965, EC 2.3.1.85, 4.2.1.-). Catalysed by fatty acid synthase, animal type: FASN; 3-hydroxyacyl-thioester dehydratase, animal type: 129516833, HTD2.
20) trans-Dodec-2-enoyl-[acp] <=> Dodecanoyl-[acyl-carrier protein]. Dodecanoyl-[acyl-carrier protein] + NADP+ <=> trans-Dodec-2-enoyl-[acp] + NADPH + H+ (R04725, EC 2.3.1.85, 1.3.1.-). Catalysed by fatty acid synthase, animal type: FASN; mitochondrial enoyl-[acyl-carrier protein] reductase / trans-2-enoyl-CoA reductase: MECR.
21) Dodecanoyl-[acyl-carrier protein] + Malonyl-[acyl-carrier protein] <=> 3-Oxotetradecanoyl-[acp]. Dodecanoyl-[acyl-carrier protein] + Malonyl-[acyl-carrier protein] <=> 3-Oxotetradecanoyl-[acp] + CO2 + Acyl-carrier protein (R04726, EC 2.3.1.179, 2.3.1.85). Catalysed by fatty acid synthase, animal type: FASN; 3-oxoacyl-[acyl-carrier-protein] synthase II: OXSM.
22) 3-Oxotetradecanoyl-[acp] <=> (3R)-3-Hydroxytetradecanoyl-[acyl-carrier protein]. (3R)-3-Hydroxytetradecanoyl-[acyl-carrier protein] + NADP+ <=> 3-Oxotetradecanoyl-[acp] + NADPH + H+ (R04566, EC 2.3.1.85, 1.1.1.-). Catalysed by fatty acid synthase, animal type: FASN; carbonyl reductase 4 / 3-oxoacyl-[acyl-carrier protein] reductase beta subunit: CBR4.
23) (3R)-3-Hydroxytetradecanoyl-[acyl-carrier protein] <=> trans-Tetradec-2-enoyl-[acp]. (3R)-3-Hydroxytetradecanoyl-[acyl-carrier protein] <=> trans-Tetradec-2-enoyl-[acp] + H2O (R04568, EC 2.3.1.85, 4.2.1.-). Catalysed by fatty acid synthase, animal type: FASN; 3-hydroxyacyl-thioester dehydratase, animal type: 129516833, HTD2.
24) trans-Tetradec-2-enoyl-[acp] <=> Tetradecanoyl-[acp]. Tetradecanoyl-[acp] + NADP+ <=> trans-Tetradec-2-enoyl-[acp] + NADPH + H+ (R04967, EC 2.3.1.85, 1.3.1.-). Catalysed by fatty acid synthase, animal type: FASN; mitochondrial enoyl-[acyl-carrier protein] reductase / trans-2-enoyl-CoA reductase: MECR.
25) Tetradecanoyl-[acp] + Malonyl-[acyl-carrier protein] <=> 3-Oxohexadecanoyl-[acp]. Tetradecanoyl-[acp] + Malonyl-[acyl-carrier protein] <=> 3-Oxohexadecanoyl-[acp] + CO2 + Acyl-carrier protein (R04968, EC 2.3.1.179, 2.3.1.85). Catalysed by fatty acid synthase, animal type: FASN; 3-oxoacyl-[acyl-carrier-protein] synthase II: OXSM.
26) 3-Oxohexadecanoyl-[acp] <=> (3R)-3-Hydroxypalmitoyl-[acyl-carrier protein]. (3R)-3-Hydroxypalmitoyl-[acyl-carrier protein] + NADP+ <=> 3-Oxohexadecanoyl-[acp] + NADPH + H+ (R04543, EC 2.3.1.85, 1.1.1.-). Catalysed by fatty acid synthase, animal type: FASN; carbonyl reductase 4 / 3-oxoacyl-[acyl-carrier protein] reductase beta subunit: CBR4.
27) (3R)-3-Hydroxypalmitoyl-[acyl-carrier protein] <=> trans-Hexadec-2-enoyl-[acp]. (3R)-3-Hydroxypalmitoyl-[acyl-carrier protein] <=> trans-Hexadec-2-enoyl-[acp] + H2O (R04544, EC 2.3.1.85, 4.2.1.-). Catalysed by fatty acid synthase, animal type: FASN; 3-hydroxyacyl-thioester dehydratase, animal type: 129516833, HTD2.
28) trans-Hexadec-2-enoyl-[acp] <=> Hexadecanoyl-[acp]. Hexadecanoyl-[acp] + NADP+ <=> trans-Hexadec-2-enoyl-[acp] + NADPH + H+ (R04970, EC 2.3.1.85, 1.3.1.-). Catalysed by fatty acid synthase, animal type: FASN; mitochondrial enoyl-[acyl-carrier protein] reductase / trans-2-enoyl-CoA reductase: MECR.

## Reaction sequence 2
1) Palmitoyl-CoA <=> trans-Hexadec-2-enoyl-CoA. Palmitoyl-CoA + FAD <=> trans-Hexadec-2-enoyl-CoA + FADH2 (R01279, EC 1.3.3.6, 1.3.8.7, 1.3.8.8, 1.3.8.9). Catalysed by acyl-CoA oxidase: ACOX1 (129505875), ACOX3 (129510119); acyl-CoA dehydrogenase: ACADM (129519059); long-chain-acyl-CoA dehydrogenase: ACADL (129522984); very long chain acyl-CoA dehydrogenase: ACADVL (129496982).
2) trans-Hexadec-2-enoyl-CoA <=> (S)-3-Hydroxyhexadecanoyl-CoA. (S)-3-Hydroxyhexadecanoyl-CoA <=> trans-Hexadec-2-enoyl-CoA + H2O (R04738, EC 4.2.1.17). Catalysed by enoyl-CoA hydratase: ECHS1 (129493883); enoyl-CoA hydratase / 3-hydroxyacyl-CoA dehydrogenase / 3,2-trans-enoyl-CoA isomerase: EHHADH (129498716); enoyl-CoA hydratase / long-chain 3-hydroxyacyl-CoA dehydrogenase: HADHA (129510827).
3) (S)-3-Hydroxyhexadecanoyl-CoA <=> 3-Oxopalmitoyl-CoA. (S)-3-Hydroxyhexadecanoyl-CoA + NAD+ <=> 3-Oxopalmitoyl-CoA + NADH + H+ (R04737, EC 1.1.1.211, 1.1.1.35). Catalysed by 3-hydroxyacyl-CoA dehydrogenase: HADH (129521188); enoyl-CoA hydratase / 3-hydroxyacyl-CoA dehydrogenase / 3,2-trans-enoyl-CoA isomerase: EHHADH; enoyl-CoA hydratase / long-chain 3-hydroxyacyl-CoA dehydrogenase: HADHA.
4) 3-Oxopalmitoyl-CoA <=> Tetradecanoyl-CoA + Acetyl-CoA. Tetradecanoyl-CoA + Acetyl-CoA <=> CoA + 3-Oxopalmitoyl-CoA (R03991, EC 2.3.1.16). Catalysed by acetyl-CoA acyltransferase 2: ACAA2 (129508696); acetyl-CoA acyltransferase 1: ACAA1 (129506933).
5) Tetradecanoyl-CoA <=> trans-Tetradec-2-enoyl-CoA. Tetradecanoyl-CoA + FAD <=> trans-Tetradec-2-enoyl-CoA + FADH2 (R03990, EC 1.3.3.6, 1.3.8.7, 1.3.8.8, 1.3.8.9). Catalysed by acyl-CoA oxidase: ACOX1, ACOX3; acyl-CoA dehydrogenase: ACADM; long-chain-acyl-CoA dehydrogenase: ACADL; very long chain acyl-CoA dehydrogenase: ACADVL.
6) trans-Tetradec-2-enoyl-CoA <=> (S)-3-Hydroxytetradecanoyl-CoA. (S)-3-Hydroxytetradecanoyl-CoA <=> trans-Tetradec-2-enoyl-CoA + H2O (R04740, EC 4.2.1.17). Catalysed by enoyl-CoA hydratase: ECHS1; enoyl-CoA hydratase / 3-hydroxyacyl-CoA dehydrogenase / 3,2-trans-enoyl-CoA isomerase: EHHADH; enoyl-CoA hydratase / long-chain 3-hydroxyacyl-CoA dehydrogenase: HADHA.
7) (S)-3-Hydroxytetradecanoyl-CoA <=> 3-Oxotetradecanoyl-CoA. (S)-3-Hydroxytetradecanoyl-CoA + NAD+ <=> 3-Oxotetradecanoyl-CoA + NADH (R04739, EC 1.1.1.211, 1.1.1.35). Catalysed by 3-hydroxyacyl-CoA dehydrogenase: HADH; enoyl-CoA hydratase / 3-hydroxyacyl-CoA dehydrogenase / 3,2-trans-enoyl-CoA isomerase: EHHADH; enoyl-CoA hydratase / long-chain 3-hydroxyacyl-CoA dehydrogenase: HADHA.
8) 3-Oxotetradecanoyl-CoA <=> Lauroyl-CoA + Acetyl-CoA. Lauroyl-CoA + Acetyl-CoA <=> CoA + 3-Oxotetradecanoyl-CoA (R03858, EC 2.3.1.16). Catalysed by acetyl-CoA acyltransferase 2: ACAA2; acetyl-CoA acyltransferase 1: ACAA1.
9) Lauroyl-CoA <=> 2-trans-Dodecenoyl-CoA. Lauroyl-CoA + FAD <=> 2-trans-Dodecenoyl-CoA + FADH2 (R03857, EC 1.3.3.6, 1.3.8.7, 1.3.8.8). Catalysed by acyl-CoA oxidase: ACOX1, ACOX3; acyl-CoA dehydrogenase: ACADM; long-chain-acyl-CoA dehydrogenase: ACADL.
10) 2-trans-Dodecenoyl-CoA <=> (S)-3-Hydroxydodecanoyl-CoA. (S)-3-Hydroxydodecanoyl-CoA <=> 2-trans-Dodecenoyl-CoA + H2O (R04170, EC 4.2.1.17). Catalysed by enoyl-CoA hydratase: ECHS1; enoyl-CoA hydratase / 3-hydroxyacyl-CoA dehydrogenase / 3,2-trans-enoyl-CoA isomerase: EHHADH; enoyl-CoA hydratase / long-chain 3-hydroxyacyl-CoA dehydrogenase: HADHA.
11) (S)-3-Hydroxydodecanoyl-CoA <=> 3-Oxododecanoyl-CoA. (S)-3-Hydroxydodecanoyl-CoA + NAD+ <=> 3-Oxododecanoyl-CoA + NADH + H+ (R04741, EC 1.1.1.211, 1.1.1.35). Catalysed by 3-hydroxyacyl-CoA dehydrogenase: HADH; enoyl-CoA hydratase / 3-hydroxyacyl-CoA dehydrogenase / 3,2-trans-enoyl-CoA isomerase: EHHADH; enoyl-CoA hydratase / long-chain 3-hydroxyacyl-CoA dehydrogenase: HADHA.
12) 3-Oxododecanoyl-CoA <=> Decanoyl-CoA + Acetyl-CoA. Decanoyl-CoA + Acetyl-CoA <=> CoA + 3-Oxododecanoyl-CoA (R04742, EC 2.3.1.16). Catalysed by acetyl-CoA acyltransferase 2: ACAA2; acetyl-CoA acyltransferase 1: ACAA1.
13) Decanoyl-CoA <=> trans-Dec-2-enoyl-CoA. Decanoyl-CoA + FAD <=> trans-Dec-2-enoyl-CoA + FADH2 (R04754, EC 1.3.3.6, 1.3.8.7, 1.3.8.8). Catalysed by acyl-CoA oxidase: ACOX1, ACOX3; acyl-CoA dehydrogenase: ACADM; long-chain-acyl-CoA dehydrogenase: ACADL.
14) trans-Dec-2-enoyl-CoA <=> (S)-Hydroxydecanoyl-CoA. (S)-Hydroxydecanoyl-CoA <=> trans-Dec-2-enoyl-CoA + H2O (R04744, EC 4.2.1.17). Catalysed by enoyl-CoA hydratase: ECHS1; enoyl-CoA hydratase / 3-hydroxyacyl-CoA dehydrogenase / 3,2-trans-enoyl-CoA isomerase: EHHADH; enoyl-CoA hydratase / long-chain 3-hydroxyacyl-CoA dehydrogenase: HADHA.
15) (S)-Hydroxydecanoyl-CoA <=> 3-Oxodecanoyl-CoA. (S)-Hydroxydecanoyl-CoA + NAD+ <=> 3-Oxodecanoyl-CoA + NADH + H+ (R04743, EC 1.1.1.211, 1.1.1.35). Catalysed by 3-hydroxyacyl-CoA dehydrogenase: HADH; enoyl-CoA hydratase / 3-hydroxyacyl-CoA dehydrogenase / 3,2-trans-enoyl-CoA isomerase: EHHADH; enoyl-CoA hydratase / long-chain 3-hydroxyacyl-CoA dehydrogenase: HADHA.
16) 3-Oxodecanoyl-CoA <=> Octanoyl-CoA + Acetyl-CoA. Octanoyl-CoA + Acetyl-CoA <=> CoA + 3-Oxodecanoyl-CoA (R03778, EC 2.3.1.16). Catalysed by acetyl-CoA acyltransferase 2: ACAA2; acetyl-CoA acyltransferase 1: ACAA1.
17) Octanoyl-CoA <=> trans-Oct-2-enoyl-CoA. Octanoyl-CoA + FAD <=> trans-Oct-2-enoyl-CoA + FADH2 (R03777, EC 1.3.3.6, 1.3.8.7, 1.3.8.8). Catalysed by acyl-CoA oxidase: ACOX1, ACOX3; acyl-CoA dehydrogenase: ACADM; long-chain-acyl-CoA dehydrogenase: ACADL.
18) trans-Oct-2-enoyl-CoA <=> (S)-3-Hydroxyoctanoyl-CoA. (S)-3-Hydroxyoctanoyl-CoA <=> trans-Oct-2-enoyl-CoA + H2O (R04746, EC 4.2.1.17). Catalysed by enoyl-CoA hydratase: ECHS1; enoyl-CoA hydratase / 3-hydroxyacyl-CoA dehydrogenase / 3,2-trans-enoyl-CoA isomerase: EHHADH; enoyl-CoA hydratase / long-chain 3-hydroxyacyl-CoA dehydrogenase: HADHA.
19) (S)-3-Hydroxyoctanoyl-CoA <=> 3-Oxooctanoyl-CoA. (S)-3-Hydroxyoctanoyl-CoA + NAD+ <=> 3-Oxooctanoyl-CoA + NADH + H+ (R04745, EC 1.1.1.211, 1.1.1.35). Catalysed by 3-hydroxyacyl-CoA dehydrogenase: HADH; enoyl-CoA hydratase / 3-hydroxyacyl-CoA dehydrogenase / 3,2-trans-enoyl-CoA isomerase: EHHADH; enoyl-CoA hydratase / long-chain 3-hydroxyacyl-CoA dehydrogenase: HADHA.
20) 3-Oxooctanoyl-CoA <=> Hexanoyl-CoA + Acetyl-CoA. Hexanoyl-CoA + Acetyl-CoA <=> CoA + 3-Oxooctanoyl-CoA (R04747, EC 2.3.1.16). Catalysed by acetyl-CoA acyltransferase 2: ACAA2; acetyl-CoA acyltransferase 1: ACAA1.
21) Hexanoyl-CoA <=> trans-Hex-2-enoyl-CoA. Hexanoyl-CoA + FAD <=> trans-Hex-2-enoyl-CoA + FADH2 (R04751, EC 1.3.3.6, 1.3.8.1, 1.3.8.5, 1.3.8.7, 1.3.8.8). Catalysed by acyl-CoA oxidase: ACOX1, ACOX3; butyryl-CoA dehydrogenase: ACADS (129507566); acyl-CoA dehydrogenase: ACADM; long-chain-acyl-CoA dehydrogenase: ACADL; short-chain 2-methylacyl-CoA dehydrogenase: ACADSB (129493854).
22) trans-Hex-2-enoyl-CoA <=> (S)-Hydroxyhexanoyl-CoA. (S)-Hydroxyhexanoyl-CoA <=> trans-Hex-2-enoyl-CoA + H2O (R04749, EC 4.2.1.17). Catalysed by enoyl-CoA hydratase: ECHS1; enoyl-CoA hydratase / 3-hydroxyacyl-CoA dehydrogenase / 3,2-trans-enoyl-CoA isomerase: EHHADH; enoyl-CoA hydratase / long-chain 3-hydroxyacyl-CoA dehydrogenase: HADHA.
23) (S)-Hydroxyhexanoyl-CoA <=> 3-Oxohexanoyl-CoA. (S)-Hydroxyhexanoyl-CoA + NAD+ <=> 3-Oxohexanoyl-CoA + NADH + H+ (R04748, EC 1.1.1.211, 1.1.1.35). Catalysed by 3-hydroxyacyl-CoA dehydrogenase: HADH; enoyl-CoA hydratase / 3-hydroxyacyl-CoA dehydrogenase / 3,2-trans-enoyl-CoA isomerase: EHHADH; enoyl-CoA hydratase / long-chain 3-hydroxyacyl-CoA dehydrogenase: HADHA.
24) 3-Oxohexanoyl-CoA <=> Butanoyl-CoA + Acetyl-CoA. Acetyl-CoA + Butanoyl-CoA <=> CoA + 3-Oxohexanoyl-CoA (R01177, EC 2.3.1.16, 2.3.1.9). Catalysed by acetyl-CoA C-acetyltransferase: ACAT1 (129497870), ACAT2 (129499884); acetyl-CoA acyltransferase 2: ACAA2; acetyl-CoA acyltransferase 1: ACAA1.
25) Butanoyl-CoA <=> Crotonoyl-CoA. Butanoyl-CoA + FAD <=> FADH2 + Crotonoyl-CoA (R01175, EC 1.3.3.6, 1.3.8.1, 1.3.8.7). Catalysed by acyl-CoA oxidase: ACOX1, ACOX3; butyryl-CoA dehydrogenase: ACADS; acyl-CoA dehydrogenase: ACADM; short-chain 2-methylacyl-CoA dehydrogenase: ACADSB.
26) Crotonoyl-CoA <=> (S)-3-Hydroxybutanoyl-CoA. (S)-3-Hydroxybutanoyl-CoA <=> Crotonoyl-CoA + H2O (R03026, EC 4.2.1.17). Catalysed by enoyl-CoA hydratase: ECHS1; enoyl-CoA hydratase / 3-hydroxyacyl-CoA dehydrogenase / 3,2-trans-enoyl-CoA isomerase: EHHADH; enoyl-CoA hydratase / long-chain 3-hydroxyacyl-CoA dehydrogenase: HADHA.
27) (S)-3-Hydroxybutanoyl-CoA <=> Acetoacetyl-CoA. (S)-3-Hydroxybutanoyl-CoA + NAD+ <=> Acetoacetyl-CoA + NADH + H+ (R01975, EC 1.1.1.35). Catalysed by 3-hydroxyacyl-CoA dehydrogenase: HADH; enoyl-CoA hydratase / 3-hydroxyacyl-CoA dehydrogenase / 3,2-trans-enoyl-CoA isomerase: EHHADH.
28) Acetoacetyl-CoA <=> Acetyl-CoA. 2 Acetyl-CoA <=> CoA + Acetoacetyl-CoA (R00238, EC 2.3.1.16, 2.3.1.9). Catalysed by acetyl-CoA C-acetyltransferase: ACAT1, ACAT2; acetyl-CoA acyltransferase 2: ACAA2; acetyl-CoA acyltransferase 1: ACAA1.

## Reaction sequence 3
1) Acyl-CoA + Acetyl-CoA => 3-Oxoacyl-CoA. Acyl-CoA + Acetyl-CoA <=> CoA + 3-Oxoacyl-CoA (R00391, EC 2.3.1.16). Catalysed by acetyl-CoA acyltransferase 2: ACAA2.
2) 3-Oxoacyl-CoA => (3S)-3-Hydroxyacyl-CoA. (3S)-3-Hydroxyacyl-CoA + NAD+ <=> 3-Oxoacyl-CoA + NADH + H+ (R01778, EC 1.1.1.211, 1.1.1.35). Catalysed by 3-hydroxyacyl-CoA dehydrogenase: HADH; enoyl-CoA hydratase / long-chain 3-hydroxyacyl-CoA dehydrogenase: HADHA.
3) (3S)-3-Hydroxyacyl-CoA => trans-2,3-Dehydroacyl-CoA. (3S)-3-Hydroxyacyl-CoA <=> trans-2,3-Dehydroacyl-CoA + H2O (R02685, EC 4.2.1.17). Catalysed by enoyl-CoA hydratase: ECHS1; enoyl-CoA hydratase / long-chain 3-hydroxyacyl-CoA dehydrogenase: HADHA.
4) trans-2,3-Dehydroacyl-CoA => Acyl-CoA. Acyl-CoA + NADP+ <=> trans-2,3-Dehydroacyl-CoA + NADPH + H+ (R07162, EC 1.3.1.38). Catalysed by mitochondrial enoyl-[acyl-carrier protein] reductase / trans-2-enoyl-CoA reductase: MECR.
5) From the substrate of step 1: Butanoyl-CoA + Acetyl-CoA <=> 3-Oxohexanoyl-CoA. Reaction R01177 (ACAT1, ACAT2, ACAA2, ACAA1), as in step 24 of reaction sequence 2.
6) 3-Oxohexanoyl-CoA <=> (S)-Hydroxyhexanoyl-CoA. Reaction R04748 (HADH, EHHADH, HADHA), as in step 23 of reaction sequence 2.
7) (S)-Hydroxyhexanoyl-CoA <=> trans-Hex-2-enoyl-CoA. Reaction R04749 (ECHS1, EHHADH, HADHA), as in step 22 of reaction sequence 2.
8) trans-Hex-2-enoyl-CoA <=> Hexanoyl-CoA. trans-Hex-2-enoyl-CoA + NADPH + H+ <=> Hexanoyl-CoA + NADP+ (R06985, EC 1.3.1.38). Catalysed by mitochondrial enoyl-[acyl-carrier protein] reductase / trans-2-enoyl-CoA reductase: MECR.
9) Hexanoyl-CoA + Acetyl-CoA <=> 3-Oxooctanoyl-CoA. Reaction R04747 (ACAA2, ACAA1), as in step 20 of reaction sequence 2.
10) 3-Oxooctanoyl-CoA <=> (S)-3-Hydroxyoctanoyl-CoA. Reaction R04745 (HADH, EHHADH, HADHA), as in step 19 of reaction sequence 2.
11) (S)-3-Hydroxyoctanoyl-CoA <=> trans-Oct-2-enoyl-CoA. Reaction R04746 (ECHS1, EHHADH, HADHA), as in step 18 of reaction sequence 2.
12) trans-Oct-2-enoyl-CoA <=> Octanoyl-CoA. Octanoyl-CoA + NADP+ <=> trans-Oct-2-enoyl-CoA + NADPH + H+ (R03776, EC 1.3.1.38). Catalysed by mitochondrial enoyl-[acyl-carrier protein] reductase / trans-2-enoyl-CoA reductase: MECR.
13) Octanoyl-CoA + Acetyl-CoA <=> 3-Oxodecanoyl-CoA. Reaction R03778 (ACAA2, ACAA1), as in step 16 of reaction sequence 2.
14) 3-Oxodecanoyl-CoA <=> (S)-Hydroxydecanoyl-CoA. Reaction R04743 (HADH, EHHADH, HADHA), as in step 15 of reaction sequence 2.
15) (S)-Hydroxydecanoyl-CoA <=> trans-Dec-2-enoyl-CoA. Reaction R04744 (ECHS1, EHHADH, HADHA), as in step 14 of reaction sequence 2.
16) trans-Dec-2-enoyl-CoA <=> Decanoyl-CoA. Decanoyl-CoA + NADP+ <=> trans-Dec-2-enoyl-CoA + NADPH + H+ (R04753, EC 1.3.1.38). Catalysed by mitochondrial enoyl-[acyl-carrier protein] reductase / trans-2-enoyl-CoA reductase: MECR.
17) Decanoyl-CoA + Acetyl-CoA <=> 3-Oxododecanoyl-CoA. Reaction R04742 (ACAA2, ACAA1), as in step 12 of reaction sequence 2.
18) 3-Oxododecanoyl-CoA <=> (S)-3-Hydroxydodecanoyl-CoA. Reaction R04741 (HADH, EHHADH, HADHA), as in step 11 of reaction sequence 2.
19) (S)-3-Hydroxydodecanoyl-CoA <=> 2-trans-Dodecenoyl-CoA. Reaction R04170 (ECHS1, EHHADH, HADHA), as in step 10 of reaction sequence 2.
20) 2-trans-Dodecenoyl-CoA <=> Lauroyl-CoA. Lauroyl-CoA + NADP+ <=> 2-trans-Dodecenoyl-CoA + NADPH + H+ (R03856, EC 1.3.1.38). Catalysed by mitochondrial enoyl-[acyl-carrier protein] reductase / trans-2-enoyl-CoA reductase: MECR.
21) Lauroyl-CoA + Acetyl-CoA <=> 3-Oxotetradecanoyl-CoA. Reaction R03858 (ACAA2, ACAA1), as in step 8 of reaction sequence 2.
22) 3-Oxotetradecanoyl-CoA <=> (S)-3-Hydroxytetradecanoyl-CoA. Reaction R04739 (HADH, EHHADH, HADHA), as in step 7 of reaction sequence 2.
23) (S)-3-Hydroxytetradecanoyl-CoA <=> trans-Tetradec-2-enoyl-CoA. Reaction R04740 (ECHS1, EHHADH, HADHA), as in step 6 of reaction sequence 2.
24) trans-Tetradec-2-enoyl-CoA <=> Tetradecanoyl-CoA. Tetradecanoyl-CoA + NADP+ <=> trans-Tetradec-2-enoyl-CoA + NADPH + H+ (R03989, EC 1.3.1.38). Catalysed by mitochondrial enoyl-[acyl-carrier protein] reductase / trans-2-enoyl-CoA reductase: MECR.
25) Tetradecanoyl-CoA + Acetyl-CoA <=> 3-Oxopalmitoyl-CoA. Reaction R03991 (ACAA2, ACAA1), as in step 4 of reaction sequence 2.
26) 3-Oxopalmitoyl-CoA <=> (S)-3-Hydroxyhexadecanoyl-CoA. Reaction R04737 (HADH, EHHADH, HADHA), as in step 3 of reaction sequence 2.
27) (S)-3-Hydroxyhexadecanoyl-CoA <=> trans-Hexadec-2-enoyl-CoA. Reaction R04738 (ECHS1, EHHADH, HADHA), as in step 2 of reaction sequence 2.
28) trans-Hexadec-2-enoyl-CoA <=> Palmitoyl-CoA. Palmitoyl-CoA + NADP+ <=> trans-Hexadec-2-enoyl-CoA + NADPH + H+ (R01278, EC 1.3.1.38). Catalysed by mitochondrial enoyl-[acyl-carrier protein] reductase / trans-2-enoyl-CoA reductase: MECR.

## Reaction sequence 4
1) Dolichyl phosphate <=> N-Acetyl-D-glucosaminyldiphosphodolichol. UDP-N-acetyl-alpha-D-glucosamine + Dolichyl phosphate <=> UMP + N-Acetyl-D-glucosaminyldiphosphodolichol (R05969, EC 2.7.8.15). Catalysed by UDP-N-acetylglucosamine--dolichyl-phosphate N-acetylglucosaminephosphotransferase: DPAGT1 (129496639).
2) N-Acetyl-D-glucosaminyldiphosphodolichol <=> N,N'-Chitobiosyldiphosphodolichol. UDP-N-acetyl-D-glucosamine + N-Acetyl-D-glucosaminyldiphosphodolichol <=> UDP + N,N'-Chitobiosyldiphosphodolichol (R05970, EC 2.4.1.141). Catalysed by beta-1,4-N-acetylglucosaminyltransferase: ALG13 (129517556); beta-1,4-N-acetylglucosaminyltransferase: ALG14 (129520296).
3) N,N'-Chitobiosyldiphosphodolichol <=> (GlcNAc)2 (Man)1 (PP-Dol)1. GDP-D-mannose + N,N'-Chitobiosyldiphosphodolichol <=> GDP + G00003 (R05972, EC 2.4.1.142). Catalysed by beta-1,4-mannosyltransferase: ALG1 (129519583).
4) (GlcNAc)2 (Man)1 (PP-Dol)1 <=> (GlcNAc)2 (Man)2 (PP-Dol)1. GDP-D-mannose + G00003 <=> GDP + G00004 (R05973, EC 2.4.1.132). Catalysed by alpha-1,3/alpha-1,6-mannosyltransferase: ALG2 (129495113).
5) (GlcNAc)2 (Man)2 (PP-Dol)1 <=> (GlcNAc)2 (Man)3 (PP-Dol)1. GDP-D-mannose + G00004 <=> GDP + G00005 (R06238, EC 2.4.1.257). Catalysed by alpha-1,3/alpha-1,6-mannosyltransferase: ALG2.
6) (GlcNAc)2 (Man)3 (PP-Dol)1 <=> (GlcNAc)2 (Man)4 (PP-Dol)1. G00005 + GDP-D-mannose <=> G10526 + GDP (R06127, EC 2.4.1.131). Catalysed by alpha-1,2-mannosyltransferase: ALG11 (129516425).
7) (GlcNAc)2 (Man)4 (PP-Dol)1 <=> (GlcNAc)2 (Man)5 (PP-Dol)1. G10526 + GDP-D-mannose <=> G00006 + GDP (R06128, EC 2.4.1.131). Catalysed by alpha-1,2-mannosyltransferase: ALG11.
8) (GlcNAc)2 (Man)5 (PP-Dol)1 <=> (GlcNAc)2 (Man)6 (PP-Dol)1. Dolichyl phosphate D-mannose + G00006 <=> Dolichyl phosphate + G10595 (R06258, EC 2.4.1.258). Catalysed by alpha-1,3-mannosyltransferase: ALG3 (129498822).
9) (GlcNAc)2 (Man)6 (PP-Dol)1 <=> (GlcNAc)2 (Man)7 (PP-Dol)1. Dolichyl phosphate D-mannose + G10595 <=> Dolichyl phosphate + G10596 (R06259, EC 2.4.1.259). Catalysed by alpha-1,2-mannosyltransferase: ALG9 (129497118).
10) (GlcNAc)2 (Man)7 (PP-Dol)1 <=> (GlcNAc)2 (Man)8 (PP-Dol)1. Dolichyl phosphate D-mannose + G10596 <=> Dolichyl phosphate + G10597 (R06260, EC 2.4.1.260). Catalysed by alpha-1,6-mannosyltransferase: ALG12 (129511405).
11) (GlcNAc)2 (Man)8 (PP-Dol)1 <=> (GlcNAc)2 (Man)9 (PP-Dol)1. Dolichyl phosphate D-mannose + G10597 <=> Dolichyl phosphate + G00007 (R06261, EC 2.4.1.261). Catalysed by alpha-1,2-mannosyltransferase: ALG9.
12) From the substrate of step 1: Dolichyl phosphate <=> Dolichyl beta-D-glucosyl phosphate. UDP-glucose + Dolichyl phosphate <=> UDP + Dolichyl beta-D-glucosyl phosphate (R01005, EC 2.4.1.117). Catalysed by dolichyl-phosphate beta-glucosyltransferase: ALG5 (129504590).
13) Dolichyl beta-D-glucosyl phosphate + (GlcNAc)2 (Man)9 (PP-Dol)1 <=> (Glc)1 (GlcNAc)2 (Man)9 (PP-Dol)1. Dolichyl D-glucosyl phosphate + G00007 <=> Dolichyl phosphate + G10598 (R06262, EC 2.4.1.267). Catalysed by alpha-1,3-glucosyltransferase: ALG6 (129496763).
14) (Glc)1 (GlcNAc)2 (Man)9 (PP-Dol)1 <=> (Glc)2 (GlcNAc)2 (Man)9 (PP-Dol)1. Dolichyl D-glucosyl phosphate + G10598 <=> Dolichyl phosphate + G10599 (R06263, EC 2.4.1.265). Catalysed by alpha-1,3-glucosyltransferase: ALG8 (129506791).
15) (Glc)2 (GlcNAc)2 (Man)9 (PP-Dol)1 <=> (Glc)3 (GlcNAc)2 (Man)9 (PP-Dol)1. Dolichyl D-glucosyl phosphate + G10599 <=> Dolichyl phosphate + G00008 (R06264, EC 2.4.1.256). Catalysed by alpha-1,2-glucosyltransferase: ALG10 (129505600).

## Reaction sequence 5
1) Acetyl-CoA + Oxaloacetate <=> Citrate. Citrate + CoA <=> Acetyl-CoA + H2O + Oxaloacetate (R00351, EC 2.3.3.1). Catalysed by citrate synthase: CS (129512049).
2) Citrate <=> Isocitrate. Citrate <=> cis-Aconitate + H2O (R01325, EC 4.2.1.3). Catalysed by aconitate hydratase: ACO1 (129495039), ACO2 (129511312). Then: Isocitrate <=> cis-Aconitate + H2O (R01900, EC 4.2.1.3). Catalysed by aconitate hydratase: ACO1, ACO2. Alternatively: Citrate <=> Isocitrate (R01324, EC 4.2.1.3). Catalysed by aconitate hydratase: ACO1, ACO2.
3) Isocitrate <=> 2-Oxoglutarate. Isocitrate + NADP+ <=> Oxalosuccinate + NADPH + H+ (R01899, EC 1.1.1.42). Catalysed by isocitrate dehydrogenase: IDH2 (129510363), IDH1 (129522831). Then: Oxalosuccinate <=> 2-Oxoglutarate + CO2 (R00268, EC 1.1.1.42). Catalysed by isocitrate dehydrogenase: IDH2, IDH1. Alternatively: Isocitrate + NADP+ <=> 2-Oxoglutarate + CO2 + NADPH + H+ (R00267, EC 1.1.1.42). Catalysed by isocitrate dehydrogenase: IDH2, IDH1. Alternatively: Isocitrate + NAD+ <=> 2-Oxoglutarate + CO2 + NADH + H+ (R00709, EC 1.1.1.41). Catalysed by isocitrate dehydrogenase (NAD+): IDH3B (129496102), 129504971, IDH3A (129510095), IDH3G (129518168).
4) 2-Oxoglutarate + Enzyme N6-(lipoyl)lysine => [Dihydrolipoyllysine-residue succinyltransferase] S-succinyldihydrolipoyllysine. 2-Oxoglutarate + Thiamin diphosphate <=> 3-Carboxy-1-hydroxypropyl-ThPP + CO2 (R00621, EC 1.2.4.2). Catalysed by 2-oxoglutarate dehydrogenase E1 component: OGDH (129516160), OGDHL (129522709). Then: 3-Carboxy-1-hydroxypropyl-ThPP + Enzyme N6-(lipoyl)lysine <=> [Dihydrolipoyllysine-residue succinyltransferase] S-succinyldihydrolipoyllysine + Thiamin diphosphate (R03316, EC 1.2.4.2). Catalysed by 2-oxoglutarate dehydrogenase E1 component: OGDH, OGDHL. Alternatively: 2-Oxoglutarate + Enzyme N6-(lipoyl)lysine <=> [Dihydrolipoyllysine-residue succinyltransferase] S-succinyldihydrolipoyllysine + CO2 (R01700, EC 1.2.4.2). Catalysed by 2-oxoglutarate dehydrogenase E1 component: OGDH, OGDHL.
5) [Dihydrolipoyllysine-residue succinyltransferase] S-succinyldihydrolipoyllysine => Succinyl-CoA + Enzyme N6-(dihydrolipoyl)lysine. Succinyl-CoA + Enzyme N6-(dihydrolipoyl)lysine <=> CoA + [Dihydrolipoyllysine-residue succinyltransferase] S-succinyldihydrolipoyllysine (R02570, EC 2.3.1.61). Catalysed by 2-oxoglutarate dehydrogenase E2 component (dihydrolipoamide succinyltransferase): DLST (129496124).
6) Enzyme N6-(dihydrolipoyl)lysine <=> Enzyme N6-(lipoyl)lysine. Enzyme N6-(dihydrolipoyl)lysine + NAD+ <=> Enzyme N6-(lipoyl)lysine + NADH + H+ (R07618, EC 1.8.1.4). Catalysed by dihydrolipoyl dehydrogenase: DLD (129494364).

This pathway is Metabolic pathways - Nyctereutes procyonoides (raccoon dog).
KEGG pathway npo01100
Class: Pathway map
